Path2Models BMID000000141636: Alanine, aspartate and glutamate metabolism
Organism: Streptococcus pneumoniae (strain CGSP14)
24 reactions and 35 genes.
The model assigns no subsystems; reactions are grouped by the KEGG pathway of their KEGG reaction, so a group may be only a fragment of its pathway. Arrows are two-way because the pipeline did not curate directions.

- H2O + L-glutamine zwitterion + 5-phosphoribosyl diphosphate ⇌ diphosphate(3-) + 5-phosphonato-D-ribosylaminium(1-) + L-glutamate in the intracellular. 5-phosphoribosylamine:diphosphate phospho-alpha-D-ribosyltransferase (glutamate-amidating) (EC 2.4.2.14), encoded by SPCG_0048 or MetaCyc_GI38_54_MONOMER.
- H2O + 2 ATP + L-glutamine zwitterion + bicarbonate ⇌ 2 H(+) + carbamoyl phosphate(2-) + 2 ADP + L-glutamate + phosphate in the intracellular. hydrogen-carbonate:L-glutamine amido-ligase (ADP-forming, carbamate-phosphorylating) (EC 6.3.5.5), encoded by SPCG_1239 or SPCG_1240 or MetaCyc_GI38_1250_MONOMER or MetaCyc_GI38_1251_MONOMER.
- H(+) + N-carbamoyl-L-aspartate(2-) + phosphate ⇌ carbamoyl phosphate(2-) + L-aspartate(1-) in the intracellular. carbamoyl-phosphate:L-aspartate carbamoyltransferase (EC 2.1.3.2), encoded by SPCG_1241 or MetaCyc_GI38_1252_MONOMER.
- H(+) + IMP(2-) + L-aspartate(1-) + GTP ⇌ 2 H(+) + GDP(2-) + N(6)-(1,2-dicarboxylatoethyl)-AMP(4-) + phosphate in the intracellular. IMP:L-aspartate ligase (GDP-forming) (EC 6.3.4.4), encoded by SPCG_0019 or MetaCyc_GI38_25_MONOMER.
- AMP + fumarate(2-) ⇌ N(6)-(1,2-dicarboxylatoethyl)-AMP(4-) in the intracellular. N6-(1,2-dicarboxyethyl)AMP AMP-lyase (fumarate-forming) (EC 4.3.2.2), encoded by SPCG_0058 or MetaCyc_GI38_64_MONOMER.
- H(+) + diphosphate(3-) + AMP + L-asparagine zwitterion ⇌ NH4(+) + ATP + L-aspartate(1-) in the intracellular. L-aspartate:ammonia ligase (AMP-forming) (EC 6.3.1.1, 6.3.5.4), encoded by SPCG_1934 or SPCG_0140 or SPCG_1963 or MetaCyc_GI38_1972_MONOMER.
- H2O + ATP + L-glutamine zwitterion + L-aspartate(1-) ⇌ H(+) + diphosphate(3-) + AMP + L-asparagine zwitterion + L-glutamate in the intracellular. L-aspartate:L-glutamine amido-ligase (AMP-forming) (EC 6.3.5.4), encoded by SPCG_0140 or SPCG_1934 or SPCG_1963 or MetaCyc_GI38_1972_MONOMER.
- NH4(+) + L-aspartate(1-) ⇌ L-asparagine zwitterion + H2O in the intracellular. L-Asparagine amidohydrolase (EC 3.5.1.1, 3.5.1.38, 3.5.5.4), encoded by SPCG_1963 or SPCG_0140 or SPCG_1934 or MetaCyc_GI38_2001_MONOMER.
- pyruvate + L-glutamate ⇌ 2-oxoglutarate + L-alanine zwitterion in the intracellular. L-Alanine:2-oxoglutarate aminotransferase (EC 2.6.1.2), encoded by SPCG_1959 or SPCG_0927 or SPCG_0928 or MetaCyc_GI38_1997_MONOMER.
- H2O + NADP(+) + L-glutamate ⇌ H(+) + NH4(+) + 2-oxoglutarate + NADPH in the intracellular. L-Glutamate:NADP+ oxidoreductase (deaminating) (EC 1.4.1.13, 1.4.1.2, 1.4.1.3, 1.4.1.4), encoded by SPCG_1272 or MetaCyc_GI38_1284_MONOMER or MetaCyc_GI38_1285_MONOMER.
- H2O + NAD(+) + L-glutamate ⇌ H(+) + NADH(2-) + NH4(+) + 2-oxoglutarate in the intracellular. L-glutamate:NAD+ oxidoreductase (deaminating) (EC 1.4.1.2, 1.4.1.3, 1.4.1.4), encoded by SPCG_1272.
- H(+) + NADH(2-) + 2-oxoglutarate + L-glutamine zwitterion ⇌ NAD(+) + 2 L-glutamate in the intracellular. L-glutamate:NAD+ oxidoreductase (transaminating) (EC 1.4.1.14), encoded by SPCG_1272 or SPCG_0140.
- H(+) + L-glutamine zwitterion + ADP + phosphate ⇌ NH4(+) + ATP + L-glutamate in the intracellular. L-Glutamate:ammonia ligase (ADP-forming) (EC 6.3.1.2), encoded by SPCG_0480 or MetaCyc_GI38_486_MONOMER.
- L-glutamine zwitterion + beta-D-fructofuranose 6-phosphate(2-) ⇌ 2-ammonio-2-deoxy-D-glucopyranose 6-phosphate(1-) + L-glutamate in the intracellular. L-glutamine:D-fructose-6-phosphate isomerase (deaminating) (EC 2.6.1.16), encoded by SPCG_0276 or SPCG_1403 or MetaCyc_GI38_282_MONOMER.
- H2O + L-glutamine zwitterion ⇌ NH4(+) + L-glutamate in the intracellular. L-Glutamine amidohydrolase (EC 1.4.1.13, 1.4.7.1, 3.5.1.2, 3.5.1.38, 4.3.3.6, 6.3.5.4, 6.3.5.5), encoded by SPCG_0480 or MetaCyc_GI38_1250_MONOMER or MetaCyc_GI38_1251_MONOMER or MetaCyc_GI38_1469_MONOMER or MetaCyc_GI38_1972_MONOMER.
- H(+) + 2-oxoglutarate + L-glutamine zwitterion + NADPH ⇌ NADP(+) + 2 L-glutamate in the intracellular. L-Glutamate:NADP+ oxidoreductase (transaminating) (EC 1.4.1.13), encoded by SPCG_1272 or SPCG_0140.
- oxaloacetate + L-glutamate ⇌ 2-oxoglutarate + L-aspartate(1-) in the intracellular. L-Aspartate:2-oxoglutarate aminotransferase (EC 2.6.1.1), encoded by SPCG_1959 or MetaCyc_GI38_1542_MONOMER.
- 4-oxobutanoate + L-glutamate ⇌ 4-aminobutanoate + 2-oxoglutarate in the intracellular. 4-aminobutanoate:2-oxoglutarate aminotransferase (EC 2.6.1.19), no gene assigned.
- H(+) + diphosphate(3-) + AMP + (N(omega)-L-arginino)succinate(1-) ⇌ L-citrulline zwitterion + ATP + L-aspartate(1-) in the intracellular. L-Citrulline:L-aspartate ligase (AMP-forming) (EC 6.3.4.5), encoded by SPCG_0109.
- pyruvate + L-aspartate(1-) ⇌ L-alanine zwitterion + oxaloacetate in the intracellular. L-alanine:oxaloacetate aminotransferase (EC 2.6.1.12), encoded by SPCG_0927 or SPCG_0928 or SPCG_1959.
- H2O + L-alanine zwitterion + NAD(+) ⇌ H(+) + NADH(2-) + NH4(+) + pyruvate in the intracellular. L-Alanine:NAD+ oxidoreductase (deaminating) (EC 1.4.1.1), encoded by SPCG_0927 or SPCG_0928 or SPCG_1959 or MetaCyc_GI38_936_MONOMER or MetaCyc_GI38_937_MONOMER.
- 3 H(+) + carbamoyl phosphate(2-) + 2 ADP + phosphate ⇌ CO(2) + NH4(+) + H2O + 2 ATP in the intracellular. Carbon-dioxide:ammonia ligase (ADP-forming,carbamate-phosphorylating) (EC 6.3.4.16), encoded by SPCG_2120 or MetaCyc_GI38_1250_MONOMER or MetaCyc_GI38_1251_MONOMER.
- pyruvate + glycine ⇌ L-alanine zwitterion + glyoxylate in the intracellular. L-Alanine:glyoxylate aminotransferase (EC 2.6.1.44), encoded by SPCG_0927 or SPCG_0928 or SPCG_1959.
- L-argininium(1+) + fumarate(2-) ⇌ (N(omega)-L-arginino)succinate(1-) in the intracellular. 2-(Nomega-L-arginino)succinate arginine-lyase (fumarate-forming) (EC 4.3.2.1), encoded by MetaCyc_GI38_64_MONOMER.

Genes: SPCG_0048, MetaCyc_GI38_54_MONOMER, SPCG_0058, MetaCyc_GI38_64_MONOMER, SPCG_0019, MetaCyc_GI38_25_MONOMER, SPCG_1239, SPCG_1240, MetaCyc_GI38_1250_MONOMER, MetaCyc_GI38_1251_MONOMER, SPCG_1241, MetaCyc_GI38_1252_MONOMER, SPCG_1934, SPCG_0140, SPCG_1963, MetaCyc_GI38_1972_MONOMER, MetaCyc_GI38_2001_MONOMER, SPCG_0109, SPCG_1959, SPCG_0927, SPCG_0928, MetaCyc_GI38_1997_MONOMER, MetaCyc_GI38_936_MONOMER, MetaCyc_GI38_937_MONOMER, SPCG_1272, MetaCyc_GI38_1284_MONOMER, MetaCyc_GI38_1285_MONOMER, SPCG_0480, MetaCyc_GI38_486_MONOMER, SPCG_0276, SPCG_1403, MetaCyc_GI38_282_MONOMER, MetaCyc_GI38_1469_MONOMER, SPCG_2120, MetaCyc_GI38_1542_MONOMER